One subsystem of KBase model GCF_000022525.1, a genome-scale metabolic model of Neorickettsia risticii str. Illinois: 6 reactions and 5 genes.
The model file names no subsystems; reactions are grouped by the subsystem or pathway that their identifiers have in BiGG, VMH, KEGG or MetaCyc, so a group may be only a fragment of its pathway.

1. L-Glutamate:NAD+ oxidoreductase (deaminating), EC 1.4.1.2, 1.4.1.3, 1.4.1.4
   H2O + NAD + L-Glutamate ⇌ NADH + NH3 + 2-Oxoglutarate + H+  (cytosol)
   Genes: NRI_RS02140

2. L-Aspartate:2-oxoglutarate aminotransferase, EC 2.6.1.1
   2-Oxoglutarate + L-Aspartate ⇌ L-Glutamate + Oxaloacetate  (cytosol)
   Genes: NRI_RS03170

3. L-Glutamate:ammonia ligase (ADP-forming), EC 6.3.1.2
   ATP + NH3 + L-Glutamate → ADP + Phosphate + L-Glutamine + H+  (cytosol)
   Genes: NRI_RS02915 or NRI_RS01505

4. L-Glutamate:NADP+ oxidoreductase (transaminating), EC 1.4.1.13
   NADP + 2 L-Glutamate ⇌ NADPH + 2-Oxoglutarate + L-Glutamine + H+  (cytosol)
   Genes: NRI_RS02760

5. L-aspartate:L-glutamine amido-ligase (AMP-forming), EC 6.3.5.4
   H2O + ATP + L-Aspartate + L-Glutamine → PPi + AMP + L-Glutamate + 2 H+ + L-Asparagine  (cytosol)

6. L-Alanine:2-oxoglutarate aminotransferase, EC 2.6.1.2
   Pyruvate + L-Glutamate → 2-Oxoglutarate + L-Alanine  (cytosol)

Genes: NRI_RS02140, NRI_RS02915, NRI_RS01505, NRI_RS03170, NRI_RS02760

Subsystem: Alanine, aspartate and glutamate metabolism